model_Tgondii_diamond (BioSystemsUM/merlinv4_paper): genome-scale metabolic model of Toxoplasma gondii ME49
File Tgondii.xml in the GitHub repository BioSystemsUM/merlinv4_paper.

The model has 1345 reactions, 1451 metabolites and 591 genes. Metabolites by compartment: inside 1366, outside 85.

Subsystems (reactions, genes):
- Metabolic pathways: 643, 417
- Biosynthesis of secondary metabolites: 217, 190
- Reactions with no subsystem: 190, 226
- Transporters pathway: 130, 24
- Spontaneous: 127, 1
- Microbial metabolism in diverse environments: 116, 106
- Drains pathway: 85, 0
- Biosynthesis of cofactors: 81, 88
- Fatty acid metabolism: 65, 30
- Carbon metabolism: 59, 78
- Purine metabolism: 57, 81
- Metabolism of xenobiotics by cytochrome P450: 52, 5
- Biosynthesis of amino acids: 51, 54
- Pyrimidine metabolism: 41, 27
- Fatty acid biosynthesis: 39, 18
- Glycerophospholipid metabolism: 29, 33
- Cysteine and methionine metabolism: 26, 23
- Fatty acid degradation: 24, 14
- Drug metabolism - cytochrome P450: 21, 4
- Glycolysis / Gluconeogenesis: 21, 31
- Glycine, serine and threonine metabolism: 21, 22
- Amino sugar and nucleotide sugar metabolism: 20, 13
- Aminoacyl-tRNA biosynthesis: 20, 36
- Folate biosynthesis: 20, 15
- Arginine and proline metabolism: 19, 16
- Inositol phosphate metabolism: 19, 19
- Nicotinate and nicotinamide metabolism: 19, 11
- Valine, leucine and isoleucine degradation: 19, 19
- Steroid hormone biosynthesis: 19, 3
- Fatty acid elongation: 18, 10
- Pentose phosphate pathway: 18, 23
- Alanine, aspartate and glutamate metabolism: 17, 19
- Pyruvate metabolism: 16, 24
- Galactose metabolism: 16, 8
- 2-Oxocarboxylic acid metabolism: 16, 9
- Carbon fixation in photosynthetic organisms: 15, 22
- Propanoate metabolism: 14, 19
- Carbon fixation pathways in prokaryotes: 14, 20
- Glycerolipid metabolism: 14, 26
- Methane metabolism: 14, 18
- Fructose and mannose metabolism: 14, 18
- Arachidonic acid metabolism: 14, 8
- Porphyrin and chlorophyll metabolism: 14, 13
- Drug metabolism - other enzymes: 13, 13
- Glyoxylate and dicarboxylate metabolism: 13, 18
- alpha-Linolenic acid metabolism: 12, 9
- Tryptophan metabolism: 12, 16
- Tyrosine metabolism: 12, 4
- Starch and sucrose metabolism: 12, 10
- Betalain biosynthesis: 12, 0
- Citrate cycle (TCA cycle): 12, 16
- Glutathione metabolism: 12, 13
- beta-Alanine metabolism: 11, 11
- Sphingolipid metabolism: 11, 11
- Terpenoid backbone biosynthesis: 11, 10
- Biosynthesis of unsaturated fatty acids: 10, 11
- Isoquinoline alkaloid biosynthesis: 9, 3
- O-Antigen nucleotide sugar biosynthesis: 8, 7
- Ubiquinone and other terpenoid-quinone biosynthesis: 8, 6
- Phenazine biosynthesis: 8, 0
- Biotin metabolism: 8, 5
- Selenocompound metabolism: 8, 6
- Lipoic acid metabolism: 8, 3
- Indole alkaloid biosynthesis: 8, 1
- Lysine degradation: 8, 10
- Retinol metabolism: 8, 3
- Cyanoamino acid metabolism: 7, 6
- Pentose and glucuronate interconversions: 7, 5
- Histidine metabolism: 7, 8
- Arginine biosynthesis: 7, 12
- Butanoate metabolism: 7, 10
- Ascorbate and aldarate metabolism: 7, 4
- Pantothenate and CoA biosynthesis: 7, 8
- Lysine biosynthesis: 7, 5
- Benzoate degradation: 7, 6
- Ether lipid metabolism: 7, 5
- Aminobenzoate degradation: 6, 10
- Phenylalanine, tyrosine and tryptophan biosynthesis: 6, 8
- Chloroalkane and chloroalkene degradation: 6, 3
- Thiamine metabolism: 6, 23
- Nitrogen metabolism: 6, 5
- Vitamin B6 metabolism: 6, 4
- Sulfur metabolism: 6, 7
- Phenylalanine metabolism: 6, 9
- Limonene and pinene degradation: 5, 4
- Monobactam biosynthesis: 5, 4
- One carbon pool by folate: 4, 4
- Riboflavin metabolism: 4, 7
- Valine, leucine and isoleucine biosynthesis: 4, 1
- D-Glutamine and D-glutamate metabolism: 4, 7
- Phosphonate and phosphinate metabolism: 4, 3
- Geraniol degradation: 4, 4
- Chlorocyclohexane and chlorobenzene degradation: 3, 0
- Glucosinolate biosynthesis: 3, 1
- N-Glycan biosynthesis: 3, 3
- Streptomycin biosynthesis: 3, 3
- Taurine and hypotaurine metabolism: 3, 4
- Degradation of aromatic compounds: 3, 2
- Biosynthesis of 12-, 14- and 16-membered macrolides: 3, 3
- Caprolactam degradation: 3, 2
- Linoleic acid metabolism: 3, 4
- Caffeine metabolism: 3, 1
- Carbapenem biosynthesis: 2, 2
- Phenylpropanoid biosynthesis: 2, 0
- Tropane, piperidine and pyridine alkaloid biosynthesis: 2, 2
- Naphthalene degradation: 2, 1
- Brassinosteroid biosynthesis: 2, 1
- Non enzymatic: 2, 1
- Synthesis and degradation of ketone bodies: 2, 3
- Aflatoxin biosynthesis: 1, 2
- Novobiocin biosynthesis: 1, 2
- Biosynthesis of type II polyketide products: 1, 0
- Neomycin, kanamycin and gentamicin biosynthesis: 1, 1
- Insect hormone biosynthesis: 1, 2
- Monoterpenoid biosynthesis: 1, 0
- C5-Branched dibasic acid metabolism: 1, 2
- Ethylbenzene degradation: 1, 1
- Biosynthesis of various secondary metabolites - part 2: 1, 0
- Steroid degradation: 1, 0
- Biosynthesis of various secondary metabolites - part 1: 1, 0
- Toluene degradation: 1, 1
- Biosynthesis of ansamycins: 1, 1
- Atrazine degradation: 1, 0
- Nitrotoluene degradation: 1, 0